Vitamin B6 metabolism in Streptococcus pneumoniae 5185 06
Subsystem of AGORA2 Streptococcus pneumoniae 5185 06, a genome-scale metabolic model of Streptococcus pneumoniae 5185 06, version 2.01. It holds 5 reactions and 5 genes.

reaction | equation | compartment | EC | gene rule | PMID
4HTHRS: 4-Hydroxy-L-threonine synthase | Water + O-Phospho-4-hydroxy-L-threonine -> 4-Hydroxy-L-threonine + hydrogenphosphate | cytosol | 4.2.3.1 | SPAR127_RS12955 | -
E4PD: Erythrose 4-phosphate dehydrogenase | D-Erythrose 4-phosphate + Water + Nicotinamide adenine dinucleotide <-> 4-Phospho-D-erythronate + 2 proton + Nicotinamide adenine dinucleotide - reduced | cytosol | 1.2.1.72 | 760868.3.1926.peg | -
PLPS: Pyridoxine biosynthesis glutamine amidotransferase | Glyceraldehyde 3-phosphate + L-glutamine + D-ribulose 5-phosphate(2-) -> L-glutamate + 3 Water + proton + hydrogenphosphate + Pyridoxal 5-phosphate | cytosol | 2.4.2.- | SPAR127_RS08770 or SPAR127_RS08775 | -
r0389i: Pyridoxine:Oxygen Oxidoreductase (Deaminating) irreversible | O2 + Pyridoxine -> Hydrogen peroxide + Pyridoxal | cytosol | - | - | -
PYDXK: Pyridoxal Kinase | ATP + Pyridoxal -> ADP + proton + Pyridoxal 5-phosphate | cytosol | 2.7.1.35 | 760868.3.1490_12.peg | -

Genes: SPAR127_RS12955, 760868.3.1926.peg, SPAR127_RS08770, SPAR127_RS08775, 760868.3.1490_12.peg